Pathway: Metabolic pathways - Salinibacterium sp. dk2585 (part 3 of 6)
KEGG pathway sald01100
Organism: Salinibacterium sp. dk2585 (Prokaryotes > Bacteria > Actinomycetota > Salinibacterium)
Derived from the reference map by orthology, which does not show that the pathway is active here.

## Catechol meta-cleavage, catechol => acetyl-CoA / 4-methylcatechol => propanoyl-CoA (module M00569, partly present)
(3) 2-Hydroxymuconate <=> gamma-Oxalocrotonate (R03966, EC 5.3.2.6). Catalysed by 4-oxalocrotonate tautomerase: FVA74_00720.
(4) gamma-Oxalocrotonate <=> 2-Hydroxy-2,4-pentadienoate. gamma-Oxalocrotonate <=> 2-Hydroxy-2,4-pentadienoate + CO2 (R02602, EC 4.1.1.77). Catalysed by 2-oxo-3-hexenedioate decarboxylase: FVA74_00730.
(5) 2-Hydroxy-2,4-pentadienoate <=> 4-Hydroxy-2-oxopentanoate. 2-Hydroxy-2,4-pentadienoate + H2O <=> 4-Hydroxy-2-oxopentanoate (R02601, EC 4.2.1.80). Catalysed by 2-keto-4-pentenoate hydratase: FVA74_00725, FVA74_01590.
(6) 4-Hydroxy-2-oxopentanoate <=> Pyruvate + Acetaldehyde. Acetaldehyde + Pyruvate <=> 4-Hydroxy-2-oxopentanoate (R00750, EC 4.1.3.39). Catalysed by 4-hydroxy 2-oxovalerate aldolase: dmpG (FVA74_01595).
(7) Acetaldehyde <=> Acetyl-CoA. Acetaldehyde + CoA + NAD+ <=> Acetyl-CoA + NADH + H+ (R00228, EC 1.2.1.10). Catalysed by acetaldehyde dehydrogenase: FVA74_01600.
(8) New starting compound: 4-Methylcatechol <=> 2-Hydroxy-5-methyl-cis,cis-muconic semialdehyde. 4-Methylcatechol + Oxygen <=> 2-Hydroxy-5-methyl-cis,cis-muconic semialdehyde (R05295, EC 1.13.11.2). Catalysed by catechol 2,3-dioxygenase: FVA74_01845.
(9) 2-Hydroxy-5-methyl-cis,cis-muconic semialdehyde <=> 2-Hydroxy-5-methyl-cis,cis-muconate. Reaction R05353. No gene is listed for this step.
(10) 2-Hydroxy-5-methyl-cis,cis-muconate <=> 2-Oxo-5-methyl-cis-muconate (R05389, EC 5.3.2.6). Catalysed by 4-oxalocrotonate tautomerase: FVA74_00720.
(11) 2-Oxo-5-methyl-cis-muconate <=> 2-Hydroxy-cis-hex-2,4-dienoate. 2-Oxo-5-methyl-cis-muconate <=> 2-Hydroxy-cis-hex-2,4-dienoate + CO2 (R05374, EC 4.1.1.77). Catalysed by 2-oxo-3-hexenedioate decarboxylase: FVA74_00730.
(12) 2-Hydroxy-cis-hex-2,4-dienoate <=> 4-Hydroxy-2-oxohexanoic acid. Reaction R05864. No gene is listed for this step.
(13) 4-Hydroxy-2-oxohexanoic acid <=> Pyruvate + Propanal. Reaction R05298. No gene is listed for this step.
(14) Propanal <=> Propanoyl-CoA. Reaction R09097. No gene is listed for this step.

## Leucine degradation, leucine => acetoacetate + acetyl-CoA (module M00036, partly present)
(1) L-Leucine <=> 4-Methyl-2-oxopentanoate. L-Leucine + 2-Oxoglutarate <=> 4-Methyl-2-oxopentanoate + L-Glutamate (R01090, EC 2.6.1.42). Catalysed by branched-chain amino acid aminotransferase: FVA74_04485.
(2) 4-Methyl-2-oxopentanoate + Enzyme N6-(lipoyl)lysine => [Dihydrolipoyllysine-residue (2-methylpropanoyl)transferase] S-(3-methylbutanoyl)dihydrolipoyllysine. 4-Methyl-2-oxopentanoate + Thiamin diphosphate <=> 3-Methyl-1-hydroxybutyl-ThPP + CO2 (R07601, EC 1.2.4.4). Catalysed by 2-oxoisovalerate dehydrogenase E1 component subunit alpha: FVA74_00175, pdhA (FVA74_07795); 2-oxoisovalerate dehydrogenase E1 component subunit beta: FVA74_00180, FVA74_07790. Then: 3-Methyl-1-hydroxybutyl-ThPP + Enzyme N6-(lipoyl)lysine <=> [Dihydrolipoyllysine-residue (2-methylpropanoyl)transferase] S-(3-methylbutanoyl)dihydrolipoyllysine + Thiamin diphosphate (R07602, EC 1.2.4.4). Catalysed by 2-oxoisovalerate dehydrogenase E1 component subunit alpha: FVA74_00175, pdhA; 2-oxoisovalerate dehydrogenase E1 component subunit beta: FVA74_00180, FVA74_07790.
(3) [Dihydrolipoyllysine-residue (2-methylpropanoyl)transferase] S-(3-methylbutanoyl)dihydrolipoyllysine <=> 3-Methylbutanoyl-CoA + Enzyme N6-(dihydrolipoyl)lysine. 3-Methylbutanoyl-CoA + Enzyme N6-(dihydrolipoyl)lysine <=> CoA + [Dihydrolipoyllysine-residue (2-methylpropanoyl)transferase] S-(3-methylbutanoyl)dihydrolipoyllysine (R04097, EC 2.3.1.168). Catalysed by 2-oxoisovalerate dehydrogenase E2 component (dihydrolipoyl transacylase): FVA74_00185, FVA74_07785.
(4) Enzyme N6-(dihydrolipoyl)lysine <=> Enzyme N6-(lipoyl)lysine. Reaction R07618 (lpdA), as in step 6 of module M00009.
(5) From the product of step 3: 3-Methylbutanoyl-CoA <=> 3-Methylcrotonyl-CoA. 3-Methylbutanoyl-CoA + FAD <=> 3-Methylcrotonyl-CoA + FADH2 (R04095, EC 1.3.8.7). Catalysed by acyl-CoA dehydrogenase: FVA74_01560, FVA74_01730, FVA74_12255.
(6) 3-Methylcrotonyl-CoA <=> 3-Methylglutaconyl-CoA. ATP + 3-Methylcrotonyl-CoA + HCO3- <=> ADP + Orthophosphate + 3-Methylglutaconyl-CoA (R04138, EC 6.4.1.4). Catalysed by 3-methylcrotonyl-CoA carboxylase beta subunit: FVA74_11935.
(7) 3-Methylglutaconyl-CoA <=> (S)-3-Hydroxy-3-methylglutaryl-CoA. Reaction R02085. No gene is listed for this step.
(8) (S)-3-Hydroxy-3-methylglutaryl-CoA <=> Acetoacetate. (S)-3-Hydroxy-3-methylglutaryl-CoA <=> Acetyl-CoA + Acetoacetate (R01360, EC 4.1.3.4). Catalysed by hydroxymethylglutaryl-CoA lyase: FVA74_01570, FVA74_01735.

## Methionine biosynthesis, aspartate => homoserine => methionine (module M00017, partly present)
(1) L-Aspartate <=> 4-Phospho-L-aspartate. Reaction R00480 (FVA74_03390), as in step 1 of module M00016.
(2) 4-Phospho-L-aspartate <=> L-Aspartate 4-semialdehyde. Reaction R02291 (FVA74_03395), as in step 2 of module M00016.
(3) L-Aspartate 4-semialdehyde <=> L-Homoserine. Reaction R01773 (FVA74_09385), as in step 3 of module M00018. Alternatively: Reaction R01775 (FVA74_09385), as in step 3 of module M00018.
(4) L-Homoserine <=> O-Succinyl-L-homoserine. Succinyl-CoA + L-Homoserine <=> CoA + O-Succinyl-L-homoserine (R01777, EC 2.3.1.46). Catalysed by homoserine O-acetyltransferase/O-succinyltransferase: FVA74_09580.
(5) O-Succinyl-L-homoserine <=> L-Cystathionine. O-Succinyl-L-homoserine + L-Cysteine <=> L-Cystathionine + Succinate (R03260, EC 2.5.1.48). Catalysed by cystathionine gamma-synthase: FVA74_03180.
(6) From the product of step 3: L-Homoserine <=> O-Phospho-L-homoserine. Reaction R01771 (FVA74_09375), as in step 4 of module M00018.
(7) O-Phospho-L-homoserine <=> L-Cystathionine. Reaction R13363. No gene is listed for this step.
(8) L-Cystathionine <=> L-Homocysteine. L-Cystathionine + H2O <=> L-Homocysteine + Ammonia + Pyruvate (R01286, EC 4.4.1.13). Catalysed by cysteine-S-conjugate beta-lyase: FVA74_07590.
(9) L-Homocysteine <=> L-Methionine. Reaction R00946 or R04405. No gene is listed for this step.

## Heme biosynthesis, bacteria, glutamyl-tRNA => coproporphyrin III => heme (module M00926, partly present)
(1) L-Glutamyl-tRNA(Glu) <=> (S)-4-Amino-5-oxopentanoate. Reaction R04109 (FVA74_06105), as in step 2 of module M00121.
(2) (S)-4-Amino-5-oxopentanoate <=> 5-Aminolevulinate. Reaction R02272 (hemL, FVA74_11425), as in step 3 of module M00121.
(3) 5-Aminolevulinate <=> Porphobilinogen. Reaction R00036 (hemB), as in step 4 of module M00121.
(4) Porphobilinogen <=> Hydroxymethylbilane. Reaction R00084 (hemC), as in step 5 of module M00121.
(5) Hydroxymethylbilane <=> Uroporphyrinogen III. Reaction R03165 (FVA74_06075, FVA74_08520, FVA74_13260), as in step 6 of module M00121.
(6) Uroporphyrinogen III <=> Coproporphyrinogen III. Reaction R03197 (hemE), as in step 7 of module M00121.
(7) Coproporphyrinogen III <=> Coproporphyrin III. Coproporphyrinogen III + 3 Oxygen <=> Coproporphyrin III + 3 Hydrogen peroxide (R04178, EC 1.3.3.15). Catalysed by protoporphyrinogen/coproporphyrinogen III oxidase: FVA74_06095.
(8) Coproporphyrin III <=> Fe-coproporphyrin III. Fe-coproporphyrin III + 2 H+ <=> Coproporphyrin III + Fe2+ (R11329, EC 4.99.1.9). Catalysed by protoporphyrin/coproporphyrin ferrochelatase: FVA74_06085.
(9) Fe-coproporphyrin III <=> Heme. Reaction R11522. No gene is listed for this step.

## De novo pyrimidine biosynthesis, glutamine (+ PRPP) => UMP (module M00051, partly present)
(1) L-Glutamine <=> Carbamoyl phosphate. Reaction R00575 (carB, carA), as in step 2 of module M00978.
(2) Carbamoyl phosphate <=> N-Carbamoyl-L-aspartate. Carbamoyl phosphate + L-Aspartate <=> Orthophosphate + N-Carbamoyl-L-aspartate (R01397, EC 2.1.3.2). Catalysed by aspartate carbamoyltransferase catalytic subunit: FVA74_06535.
(3) N-Carbamoyl-L-aspartate <=> (S)-Dihydroorotate. (S)-Dihydroorotate + H2O <=> N-Carbamoyl-L-aspartate (R01993, EC 3.5.2.3). Catalysed by dihydroorotase: FVA74_06530, FVA74_12960.
(4) (S)-Dihydroorotate <=> Orotate. (S)-Dihydroorotate + Quinone <=> Orotate + Hydroquinone (R01868, EC 1.3.5.2). Catalysed by dihydroorotate dehydrogenase: FVA74_05735. Alternatively: (S)-Dihydroorotate + NAD+ <=> Orotate + H+ + NADH (R01869, EC 1.3.1.14). Catalysed by dihydroorotate dehydrogenase electron transfer subunit: FVA74_12965; dihydroorotate dehydrogenase (NAD+) catalytic subunit: FVA74_12990.
(5) Orotate + 5-Phospho-alpha-D-ribose 1-diphosphate <=> Orotidine 5'-phosphate. Orotidine 5'-phosphate + Diphosphate <=> Orotate + 5-Phospho-alpha-D-ribose 1-diphosphate (R01870, EC 2.4.2.10). Catalysed by orotate phosphoribosyltransferase: FVA74_01185.
(6) Orotidine 5'-phosphate <=> UMP. Orotidine 5'-phosphate <=> UMP + CO2 (R00965, EC 4.1.1.23). Catalysed by orotidine-5'-phosphate decarboxylase: pyrF (FVA74_06510).

## Menaquinone biosynthesis, chorismate (+ polyprenyl-PP) => menaquinol (module M00116, partly present)
(1) Chorismate <=> Isochorismate (R01717, EC 5.4.4.2). Catalysed by menaquinone-specific isochorismate synthase: FVA74_12775.
(2) Isochorismate <=> 2-Succinyl-5-enolpyruvyl-6-hydroxy-3-cyclohexene-1-carboxylate. Isochorismate + 2-Oxoglutarate <=> 2-Succinyl-5-enolpyruvyl-6-hydroxy-3-cyclohexene-1-carboxylate + CO2 (R08165, EC 2.2.1.9). Catalysed by 2-succinyl-5-enolpyruvyl-6-hydroxy-3-cyclohexene-1-carboxylate synthase: menD (FVA74_12780).
(3) 2-Succinyl-5-enolpyruvyl-6-hydroxy-3-cyclohexene-1-carboxylate <=> (1R,6R)-6-Hydroxy-2-succinylcyclohexa-2,4-diene-1-carboxylate. Reaction R08166. No gene is listed for this step.
(4) (1R,6R)-6-Hydroxy-2-succinylcyclohexa-2,4-diene-1-carboxylate <=> 2-Succinylbenzoate. 2-Succinylbenzoate + H2O <=> (1R,6R)-6-Hydroxy-2-succinylcyclohexa-2,4-diene-1-carboxylate (R04031, EC 4.2.1.113). Catalysed by o-succinylbenzoate synthase: FVA74_12810.
(5) 2-Succinylbenzoate <=> 2-Succinylbenzoyl-CoA. ATP + 2-Succinylbenzoate + CoA <=> AMP + Diphosphate + 2-Succinylbenzoyl-CoA (R04030, EC 6.2.1.26). Catalysed by o-succinylbenzoate---CoA ligase: FVA74_00510.
(6) 2-Succinylbenzoyl-CoA <=> 1,4-Dihydroxy-2-naphthoyl-CoA. 2-Succinylbenzoyl-CoA <=> 1,4-Dihydroxy-2-naphthoyl-CoA + H2O (R07263, EC 4.1.3.36). Catalysed by naphthoate synthase: FVA74_12800.
(7) 1,4-Dihydroxy-2-naphthoyl-CoA <=> 1,4-Dihydroxy-2-naphthoate. Reaction R07262. No gene is listed for this step.
(8) 1,4-Dihydroxy-2-naphthoate + all-trans-Polyprenyl diphosphate <=> Demethylmenaquinol. all-trans-Polyprenyl diphosphate + 1,4-Dihydroxy-2-naphthoate <=> Demethylmenaquinol + Diphosphate + CO2 (R10757, EC 2.5.1.74). Catalysed by 1,4-dihydroxy-2-naphthoate polyprenyltransferase: FVA74_12795.
(9) Demethylmenaquinol <=> Menaquinol. Demethylmenaquinol + S-Adenosyl-L-methionine <=> Menaquinol + S-Adenosyl-L-homocysteine (R09736, EC 2.1.1.163). Catalysed by demethylmenaquinone methyltransferase / 2-methoxy-6-polyprenyl-1,4-benzoquinol methylase: ubiE (FVA74_12770).

## Shikimate pathway, phosphoenolpyruvate + erythrose-4P => chorismate (module M00022, partly present)
(1) Phosphoenolpyruvate + D-Erythrose 4-phosphate <=> 2-Dehydro-3-deoxy-D-arabino-heptonate 7-phosphate. Phosphoenolpyruvate + D-Erythrose 4-phosphate + H2O <=> 2-Dehydro-3-deoxy-D-arabino-heptonate 7-phosphate + Orthophosphate (R01826, EC 2.5.1.54). Catalysed by 3-deoxy-7-phosphoheptulonate synthase: FVA74_05595.
(2) 2-Dehydro-3-deoxy-D-arabino-heptonate 7-phosphate <=> 3-Dehydroquinate. 2-Dehydro-3-deoxy-D-arabino-heptonate 7-phosphate <=> 3-Dehydroquinate + Orthophosphate (R03083, EC 4.2.3.4). Catalysed by 3-dehydroquinate synthase: FVA74_06570.
(3) 3-Dehydroquinate <=> 3-Dehydroshikimate. 3-Dehydroquinate <=> 3-Dehydroshikimate + H2O (R03084, EC 4.2.1.10). Catalysed by 3-dehydroquinate dehydratase II: aroQ (FVA74_13335).
(4) 3-Dehydroshikimate <=> Shikimate. Reaction R02413. No gene is listed for this step.
(5) Shikimate <=> Shikimate 3-phosphate. ATP + Shikimate <=> ADP + Shikimate 3-phosphate (R02412, EC 2.7.1.71). Catalysed by shikimate kinase: FVA74_06575.
(6) Shikimate 3-phosphate <=> 5-O-(1-Carboxyvinyl)-3-phosphoshikimate. Phosphoenolpyruvate + Shikimate 3-phosphate <=> Orthophosphate + 5-O-(1-Carboxyvinyl)-3-phosphoshikimate (R03460, EC 2.5.1.19). Catalysed by 3-phosphoshikimate 1-carboxyvinyltransferase: aroA (FVA74_09650).
(7) 5-O-(1-Carboxyvinyl)-3-phosphoshikimate <=> Chorismate. 5-O-(1-Carboxyvinyl)-3-phosphoshikimate <=> Chorismate + Orthophosphate (R01714, EC 4.2.3.5). Catalysed by chorismate synthase: aroC (FVA74_06580).

## Tryptophan biosynthesis, chorismate => tryptophan (module M00023, partly present)
(1) Chorismate <=> Anthranilate. Chorismate + Ammonia <=> Anthranilate + Pyruvate + H2O (R00985, EC 4.1.3.27). Catalysed by anthranilate synthase component I: FVA74_06440. Alternatively: Chorismate + L-Glutamine <=> Anthranilate + Pyruvate + L-Glutamate (R00986, EC 4.1.3.27). Catalysed by anthranilate synthase component I: FVA74_06440.
(2) Anthranilate <=> N-(5-Phospho-D-ribosyl)anthranilate. N-(5-Phospho-D-ribosyl)anthranilate + Diphosphate <=> Anthranilate + 5-Phospho-alpha-D-ribose 1-diphosphate (R01073, EC 2.4.2.18). Catalysed by anthranilate phosphoribosyltransferase: trpD (FVA74_05795).
(3) N-(5-Phospho-D-ribosyl)anthranilate <=> 1-(2-Carboxyphenylamino)-1-deoxy-D-ribulose 5-phosphate (R03509, EC 5.3.1.24). Catalysed by phosphoribosylanthranilate isomerase: FVA74_12125; phosphoribosyl isomerase A: priA.
(4) 1-(2-Carboxyphenylamino)-1-deoxy-D-ribulose 5-phosphate <=> Indoleglycerol phosphate. 1-(2-Carboxyphenylamino)-1-deoxy-D-ribulose 5-phosphate <=> Indoleglycerol phosphate + CO2 + H2O (R03508, EC 4.1.1.48). Catalysed by indole-3-glycerol phosphate synthase: trpC (FVA74_06425).
(5) Indoleglycerol phosphate <=> L-Tryptophan. L-Serine + Indoleglycerol phosphate <=> L-Tryptophan + D-Glyceraldehyde 3-phosphate + H2O (R02722, EC 4.2.1.20). Catalysed by tryptophan synthase alpha chain: FVA74_06415; tryptophan synthase beta chain: trpB (FVA74_06420).

## Trans-cinnamate degradation, trans-cinnamate => acetyl-CoA (module M00545, partly present)
(1) trans-Cinnamate <=> cis-3-(3-Carboxyethenyl)-3,5-cyclohexadiene-1,2-diol. trans-Cinnamate + Oxygen + NADH + H+ <=> cis-3-(3-Carboxyethenyl)-3,5-cyclohexadiene-1,2-diol + NAD+ (R06783, EC 1.14.12.19). Catalysed by 3-phenylpropionate/trans-cinnamate dioxygenase ferredoxin component: FVA74_06235.
(2) cis-3-(3-Carboxyethenyl)-3,5-cyclohexadiene-1,2-diol <=> trans-2,3-Dihydroxycinnamate. Reaction R06785. No gene is listed for this step.
(3) From the substrate of step 1: trans-Cinnamate <=> trans-3-Hydroxycinnamate. Reaction R06781. No gene is listed for this step.
(4) trans-3-Hydroxycinnamate <=> trans-2,3-Dihydroxycinnamate. Reaction R06787. No gene is listed for this step.
(5) trans-2,3-Dihydroxycinnamate <=> 2-Hydroxy-6-ketononatrienedioate. trans-2,3-Dihydroxycinnamate + Oxygen <=> 2-Hydroxy-6-ketononatrienedioate (R06788, EC 1.13.11.16). Catalysed by 2,3-dihydroxyphenylpropionate 1,2-dioxygenase: FVA74_01635.
(6) 2-Hydroxy-6-ketononatrienedioate <=> 2-Hydroxy-2,4-pentadienoate. 2-Hydroxy-6-ketononatrienedioate + H2O <=> 2-Hydroxy-2,4-pentadienoate + Fumarate (R06789, EC 3.7.1.14). Catalysed by 2-hydroxy-6-oxonona-2,4-dienedioate hydrolase: FVA74_01630, FVA74_01640.
(7) 2-Hydroxy-2,4-pentadienoate <=> 4-Hydroxy-2-oxopentanoate. Reaction R02601 (FVA74_00725, FVA74_01590), as in step 5 of module M00569.
(8) 4-Hydroxy-2-oxopentanoate <=> Acetaldehyde. Reaction R00750 (dmpG), as in step 6 of module M00569.
(9) Acetaldehyde <=> Acetyl-CoA. Reaction R00228 (FVA74_01600), as in step 7 of module M00569.

## Xylene degradation, xylene => methylbenzoate (module M00537, partly present)
(1) p-Xylene <=> 4-Methylbenzyl alcohol. Reaction R05288. No gene is listed for this step.
(2) 4-Methylbenzyl alcohol <=> p-Tolualdehyde. 4-Methylbenzyl alcohol + NAD+ <=> p-Tolualdehyde + NADH + H+ (R05282, EC 1.1.1.90). Catalysed by aryl-alcohol dehydrogenase: FVA74_02530.
(3) p-Tolualdehyde <=> Toluate. p-Tolualdehyde + NADP+ + H2O <=> Toluate + NADPH + H+ (R05289, EC 1.2.1.28). Catalysed by benzaldehyde dehydrogenase (NAD): FVA74_01420, FVA74_01585, FVA74_03345.
(4) New starting compound: o-Xylene <=> 2-Methylbenzyl alcohol. Reaction R05442. No gene is listed for this step.
(5) 2-Methylbenzyl alcohol <=> 2-Methylbenzaldehyde. 2-Methylbenzyl alcohol + NAD+ <=> 2-Methylbenzaldehyde + NADH + H+ (R05348, EC 1.1.1.90). Catalysed by aryl-alcohol dehydrogenase: FVA74_02530.
(6) 2-Methylbenzaldehyde <=> o-Toluate. 2-Methylbenzaldehyde + NADP+ + H2O <=> o-Toluate + NADPH + H+ (R05663, EC 1.2.1.28). Catalysed by benzaldehyde dehydrogenase (NAD): FVA74_01420, FVA74_01585, FVA74_03345.
(7) New starting compound: m-Xylene <=> 3-Methylbenzyl alcohol. Reaction R05443. No gene is listed for this step.
(8) 3-Methylbenzyl alcohol <=> 3-Methylbenzaldehyde. 3-Methylbenzyl alcohol + NAD+ <=> 3-Methylbenzaldehyde + NADH + H+ (R05347, EC 1.1.1.90). Catalysed by aryl-alcohol dehydrogenase: FVA74_02530.
(9) 3-Methylbenzaldehyde <=> m-Methylbenzoate. 3-Methylbenzaldehyde + NADP+ + H2O <=> m-Methylbenzoate + NADPH + H+ (R05664, EC 1.2.1.28). Catalysed by benzaldehyde dehydrogenase (NAD): FVA74_01420, FVA74_01585, FVA74_03345.

## Glyoxylate cycle (module M00012, partly present)
(1) Acetyl-CoA + Oxaloacetate <=> Citrate. Reaction R00351 (FVA74_10110, FVA74_10715), as in step 1 of module M00009.
(2) Citrate <=> cis-Aconitate. Reaction R01325 (FVA74_06780), as in step 2 of module M00009.
(3) cis-Aconitate <=> Isocitrate. Reaction R01900 (FVA74_06780), as in step 2 of module M00009.
(4) Isocitrate <=> Glyoxylate. Isocitrate <=> Succinate + Glyoxylate (R00479, EC 4.1.3.1). Catalysed by isocitrate/methylisocitrate lyase: FVA74_09855.
(5) Acetyl-CoA + Glyoxylate <=> (S)-Malate. (S)-Malate + CoA <=> Acetyl-CoA + H2O + Glyoxylate (R00472, EC 2.3.3.9). Catalysed by malate synthase: FVA74_02535, aceB (FVA74_09850).
(6) (S)-Malate <=> Oxaloacetate. Reaction R00342. No gene is listed for this step.

## Trehalose biosynthesis, D-glucose-1P => trehalose (module M00565, partly present)
(1) D-Glucose 1-phosphate <=> ADP-glucose. ATP + D-Glucose 1-phosphate <=> Diphosphate + ADP-glucose (R00948, EC 2.7.7.27). Catalysed by glucose-1-phosphate adenylyltransferase: glgC (FVA74_06185).
(2) ADP-glucose <=> Amylose. Reaction R02421. No gene is listed for this step.
(3) Amylose <=> Starch (R02110, EC 2.4.1.18). Catalysed by 1,4-alpha-glucan branching enzyme: glgB (FVA74_08290).
(4) Starch <=> Maltodextrin. Starch + n H2O <=> (n+1) Maltodextrin (R11261, EC 3.2.1.68). Catalysed by isoamylase: glgX (FVA74_05505).
(5) Maltodextrin <=> 1-alpha-D-[(1->4)-alpha-D-Glucosyl](n-1)-alpha-D-glucopyranoside (R01824, EC 5.4.99.15). Catalysed by (1->4)-alpha-D-glucan 1-alpha-D-glucosylmutase: treY (FVA74_05510).
(6) 1-alpha-D-[(1->4)-alpha-D-Glucosyl](n-1)-alpha-D-glucopyranoside <=> alpha,alpha-Trehalose. 1-alpha-D-[(1->4)-alpha-D-Glucosyl](n-1)-alpha-D-glucopyranoside + H2O <=> alpha,alpha-Trehalose + Maltodextrin (R11256, EC 3.2.1.141). Catalysed by maltooligosyltrehalose trehalohydrolase: treZ (FVA74_05515).

## Pyrimidine degradation, uracil => beta-alanine, thymine => 3-aminoisobutanoate (module M00046, partly present)
(1) Uracil <=> 5,6-Dihydrouracil. Reaction R00978 or R00977. No gene is listed for this step.
(2) 5,6-Dihydrouracil <=> 3-Ureidopropionate. 5,6-Dihydrouracil + H2O <=> 3-Ureidopropionate (R02269, EC 3.5.2.2). Catalysed by dihydropyrimidinase: hydA (FVA74_01140), FVA74_05120.
(3) 3-Ureidopropionate <=> beta-Alanine. 3-Ureidopropionate + H2O <=> beta-Alanine + CO2 + Ammonia (R00905, EC 3.5.1.6). Catalysed by beta-ureidopropionase: FVA74_01135; beta-ureidopropionase / N-carbamoyl-L-amino-acid hydrolase: FVA74_02230.
(4) New starting compound: Thymine <=> (R)-5,6-Dihydrothymine. Reaction R01415 or R11026. No gene is listed for this step.
(5) (R)-5,6-Dihydrothymine <=> (R)-3-Ureidoisobutyrate. (R)-5,6-Dihydrothymine + H2O <=> (R)-3-Ureidoisobutyrate (R03055, EC 3.5.2.2). Catalysed by dihydropyrimidinase: hydA, FVA74_05120.
(6) (R)-3-Ureidoisobutyrate <=> (R)-3-Amino-2-methylpropanoate. (R)-3-Ureidoisobutyrate + H2O <=> (R)-3-Amino-2-methylpropanoate + CO2 + Ammonia (R04666, EC 3.5.1.6). Catalysed by beta-ureidopropionase: FVA74_01135; beta-ureidopropionase / N-carbamoyl-L-amino-acid hydrolase: FVA74_02230.

## Fatty acid biosynthesis, initiation (module M00082, partly present)
(1) Acetyl-CoA <=> Malonyl-CoA. ATP + Acetyl-CoA + HCO3- <=> ADP + Orthophosphate + Malonyl-CoA (R00742, EC 6.4.1.2). Catalysed by acetyl-CoA/propionyl-CoA/long-chain acyl-CoA carboxylase, biotin carboxylase, biotin carboxyl carrier protein: FVA74_03880, FVA74_11930.
(2) Malonyl-CoA <=> Malonyl-[acyl-carrier protein]. Malonyl-CoA + Acyl-carrier protein <=> CoA + Malonyl-[acyl-carrier protein] (R01626, EC 2.3.1.39). Catalysed by [acyl-carrier-protein] S-malonyltransferase: FVA74_07045.
(3) From the substrate of step 1: Acetyl-CoA <=> Acetyl-[acyl-carrier protein]. Reaction R01624. No gene is listed for this step.
(4) Acetyl-[acyl-carrier protein] + Malonyl-[acyl-carrier protein] <=> Acetoacetyl-[acp]. Acetyl-[acyl-carrier protein] + Malonyl-[acyl-carrier protein] <=> Acetoacetyl-[acp] + CO2 + Acyl-carrier protein (R04355, EC 2.3.1.179). Catalysed by 3-oxoacyl-[acyl-carrier-protein] synthase II: FVA74_07060.
- Alternative to steps 3-4: Acetyl-CoA + Malonyl-[acyl-carrier protein] <=> Acetoacetyl-[acp]. Acetyl-CoA + Malonyl-[acyl-carrier protein] <=> Acetoacetyl-[acp] + CoA + CO2 (R10707, EC 2.3.1.180). Catalysed by 3-oxoacyl-[acyl-carrier-protein] synthase III: FVA74_07050.

## Proline metabolism (module M00972, partly present)
(1) L-Ornithine <=> L-Glutamate 5-semialdehyde. L-Ornithine + 2-Oxoglutarate <=> L-Glutamate 5-semialdehyde + L-Glutamate (R00667, EC 2.6.1.13). Catalysed by ornithine--oxo-acid transaminase: rocD (FVA74_13190).
(2) L-Glutamate 5-semialdehyde <=> (S)-1-Pyrroline-5-carboxylate. L-Glutamate 5-semialdehyde <=> (S)-1-Pyrroline-5-carboxylate + H2O (R03314). Non-enzymatic.
(3) (S)-1-Pyrroline-5-carboxylate <=> L-Proline. L-Proline + NAD+ <=> (S)-1-Pyrroline-5-carboxylate + NADH + H+ (R01248, EC 1.5.1.2). Catalysed by pyrroline-5-carboxylate reductase: FVA74_12900. Alternatively: Reaction R01251 (FVA74_12900), as in step 4 of module M00015.
(4) L-Proline <=> (S)-1-Pyrroline-5-carboxylate. Reaction R01253 (FVA74_00540, FVA74_13215), as in step 1 of module M00970.

## Adenine ribonucleotide degradation, AMP => Urate (module M00958, partly present)
(1) AMP <=> IMP. Reaction R00181. No gene is listed for this step.
(2) IMP <=> Inosine. IMP + H2O <=> Inosine + Orthophosphate (R01126, EC 3.1.3.5). Catalysed by 5'-nucleotidase: FVA74_01980; 5'/3'-nucleotidase: FVA74_10015.
(3) From the substrate of step 1: AMP <=> Adenosine. AMP + H2O <=> Adenosine + Orthophosphate (R00183, EC 3.1.3.5). Catalysed by 5'-nucleotidase: FVA74_01980; 5'/3'-nucleotidase: FVA74_10015.
(4) Adenosine <=> Inosine. Adenosine + H2O <=> Inosine + Ammonia (R01560, EC 3.5.4.4). Catalysed by adenosine deaminase: FVA74_03850.
(5) Inosine <=> Hypoxanthine. Inosine + Orthophosphate <=> Hypoxanthine + alpha-D-Ribose 1-phosphate (R01863, EC 2.4.2.1). Catalysed by purine-nucleoside phosphorylase: FVA74_03865.
(6) Hypoxanthine <=> Xanthine. Reaction R01768 or R01769. No gene is listed for this step.
(7) Xanthine <=> Urate. Reaction R02103 or R02107. No gene is listed for this step.

## Phenylalanine biosynthesis, chorismate => phenylpyruvate => phenylalanine (module M00024, partly present)
(1) Chorismate <=> Prephenate (R01715, EC 5.4.99.5). Catalysed by chorismate mutase: FVA74_01680.
(2) Prephenate <=> Phenylpyruvate. Prephenate <=> Phenylpyruvate + H2O + CO2 (R01373, EC 4.2.1.51). Catalysed by prephenate dehydratase: pheA (FVA74_13100).
(3) Phenylpyruvate <=> L-Phenylalanine. L-Phenylalanine + 2-Oxoglutarate <=> Phenylpyruvate + L-Glutamate (R00694, EC 2.6.1.1, 2.6.1.9). Catalysed by aspartate aminotransferase: FVA74_03060; histidinol-phosphate aminotransferase: FVA74_00170, FVA74_08710.

## Tyrosine biosynthesis, chorismate => HPP => tyrosine (module M00025, partly present)
(1) Chorismate <=> Prephenate. Reaction R01715 (FVA74_01680), as in step 1 of module M00024.
(2) Prephenate <=> 3-(4-Hydroxyphenyl)pyruvate. Prephenate + NAD+ <=> 3-(4-Hydroxyphenyl)pyruvate + CO2 + NADH + H+ (R01728, EC 1.3.1.12). Catalysed by prephenate dehydrogenase: FVA74_04915.
(3) 3-(4-Hydroxyphenyl)pyruvate <=> L-Tyrosine. L-Tyrosine + 2-Oxoglutarate <=> 3-(4-Hydroxyphenyl)pyruvate + L-Glutamate (R00734, EC 2.6.1.1, 2.6.1.9). Catalysed by aspartate aminotransferase: FVA74_03060; histidinol-phosphate aminotransferase: FVA74_00170, FVA74_08710.

## GABA (gamma-Aminobutyrate) shunt (module M00027, partly present)
(1) L-Glutamate <=> 4-Aminobutanoate. L-Glutamate <=> 4-Aminobutanoate + CO2 (R00261, EC 4.1.1.15). Catalysed by glutamate decarboxylase: FVA74_10455.
(2) 4-Aminobutanoate <=> Succinate semialdehyde. Reaction R01648 or R10178. No gene is listed for this step.
(3) Succinate semialdehyde <=> Succinate. Succinate semialdehyde + NAD+ + H2O <=> Succinate + NADH + H+ (R00713, EC 1.2.1.16). Catalysed by succinate-semialdehyde dehydrogenase / glutarate-semialdehyde dehydrogenase: FVA74_10080, FVA74_11465. Alternatively: Succinate semialdehyde + NADP+ + H2O <=> Succinate + NADPH + H+ (R00714, EC 1.2.1.16, 1.2.1.79). Catalysed by succinate-semialdehyde dehydrogenase / glutarate-semialdehyde dehydrogenase: FVA74_10080, FVA74_11465.

## Methionine degradation (module M00035, partly present)
(1) L-Methionine <=> S-Adenosyl-L-methionine. Orthophosphate + Diphosphate + S-Adenosyl-L-methionine <=> ATP + L-Methionine + H2O (R00177, EC 2.5.1.6). Catalysed by S-adenosylmethionine synthetase: FVA74_06490.
(2) S-Adenosyl-L-methionine <=> S-Adenosyl-L-homocysteine. Reaction R04858. No gene is listed for this step.
(3) S-Adenosyl-L-homocysteine <=> L-Homocysteine. S-Adenosyl-L-homocysteine + H2O <=> Adenosine + L-Homocysteine (R00192, EC 3.13.2.1). Catalysed by adenosylhomocysteinase: FVA74_04210.
(4) L-Serine + L-Homocysteine <=> L-Cystathionine. L-Serine + L-Homocysteine <=> L-Cystathionine + H2O (R01290, EC 4.2.1.22). Catalysed by cystathionine beta-synthase: FVA74_03175.

## C1-unit interconversion, prokaryotes (module M00140, partly present)
(1) Tetrahydrofolate <=> 5,10-Methylenetetrahydrofolate. 5,10-Methylenetetrahydrofolate + Glycine + H2O <=> Tetrahydrofolate + L-Serine (R00945, EC 2.1.2.1). Catalysed by glycine hydroxymethyltransferase: FVA74_12220.
(2) 5,10-Methylenetetrahydrofolate <=> 5,10-Methenyltetrahydrofolate. 5,10-Methylenetetrahydrofolate + NADP+ <=> 5,10-Methenyltetrahydrofolate + NADPH (R01220, EC 1.5.1.5). Catalysed by methylenetetrahydrofolate dehydrogenase (NADP+) / methenyltetrahydrofolate cyclohydrolase: FVA74_12225.
(3) 5,10-Methenyltetrahydrofolate <=> 10-Formyltetrahydrofolate. 5,10-Methenyltetrahydrofolate + H2O <=> 10-Formyltetrahydrofolate + H+ (R01655, EC 3.5.4.9). Catalysed by methylenetetrahydrofolate dehydrogenase (NADP+) / methenyltetrahydrofolate cyclohydrolase: FVA74_12225.
(4) 10-Formyltetrahydrofolate <=> Tetrahydrofolate. Reaction R00943. No gene is listed for this step.

## Histidine degradation, histidine => N-formiminoglutamate => glutamate (module M00045, partly present)
(1) L-Histidine <=> Urocanate. L-Histidine <=> Urocanate + Ammonia (R01168, EC 4.3.1.3). Catalysed by histidine ammonia-lyase: hutH (FVA74_02220).
(2) Urocanate <=> 4-Imidazolone-5-propanoate. 4-Imidazolone-5-propanoate <=> Urocanate + H2O (R02914, EC 4.2.1.49). Catalysed by urocanate hydratase: FVA74_02225.
(3) 4-Imidazolone-5-propanoate <=> N-Formimino-L-glutamate. 4-Imidazolone-5-propanoate + H2O <=> N-Formimino-L-glutamate (R02288, EC 3.5.2.7). Catalysed by imidazolonepropionase: FVA74_02240.
(4) N-Formimino-L-glutamate <=> N-Formyl-L-glutamate. Reaction R02286. No gene is listed for this step.
(5) N-Formyl-L-glutamate <=> L-Glutamate. Reaction R00525. No gene is listed for this step.

## Isoleucine biosynthesis, pyruvate => 2-oxobutanoate (module M00535, partly present)
(1) Pyruvate <=> (R)-2-Methylmalate. Reaction R07399. No gene is listed for this step.
(2) (R)-2-Methylmalate <=> 2-Methylmaleate. (R)-2-Methylmalate <=> 2-Methylmaleate + H2O (R03896, EC 4.2.1.35). Catalysed by 3-isopropylmalate/(R)-2-methylmalate dehydratase large subunit: leuC; 3-isopropylmalate/(R)-2-methylmalate dehydratase small subunit: leuD.
(3) 2-Methylmaleate <=> D-erythro-3-Methylmalate. 2-Methylmaleate + H2O <=> D-erythro-3-Methylmalate (R03898, EC 4.2.1.35). Catalysed by 3-isopropylmalate/(R)-2-methylmalate dehydratase large subunit: leuC; 3-isopropylmalate/(R)-2-methylmalate dehydratase small subunit: leuD.
(4) D-erythro-3-Methylmalate <=> 2-Oxobutanoate. 2-Oxobutanoate + CO2 + NADH + H+ <=> D-erythro-3-Methylmalate + NAD+ (R00994, EC 1.1.1.85). Catalysed by 3-isopropylmalate dehydrogenase: FVA74_04480.

## Toluene degradation, toluene => benzoate (module M00538, partly present)
(1) Toluene <=> Benzyl alcohol. Reaction R02550. No gene is listed for this step.
(2) Benzyl alcohol <=> Benzaldehyde. Benzyl alcohol + NAD+ <=> Benzaldehyde + NADH + H+ (R01763, EC 1.1.1.90). Catalysed by aryl-alcohol dehydrogenase: FVA74_02530.
(3) Benzaldehyde <=> Benzoate. Benzaldehyde + NAD+ + H2O <=> Benzoate + NADH + H+ (R01419, EC 1.2.1.28). Catalysed by benzaldehyde dehydrogenase (NAD): FVA74_01420, FVA74_01585, FVA74_03345.

## Guanine ribonucleotide degradation, GMP => Urate (module M00959, partly present)
(1) GMP <=> Guanosine. GMP + H2O <=> Guanosine + Orthophosphate (R01227, EC 3.1.3.5). Catalysed by 5'-nucleotidase: FVA74_01980; 5'/3'-nucleotidase: FVA74_10015.
(2) Guanosine <=> Guanine. Guanosine + Orthophosphate <=> Guanine + alpha-D-Ribose 1-phosphate (R02147, EC 2.4.2.1). Catalysed by purine-nucleoside phosphorylase: FVA74_03865.
(3) Guanine <=> Xanthine. Reaction R01676. No gene is listed for this step.
(4) Xanthine <=> Urate. Reaction R02103 or R02107. No gene is listed for this step.

## Further reactions
- Acetoacetyl-[acp] <=> (3R)-3-Hydroxybutanoyl-[acyl-carrier protein]. (3R)-3-Hydroxybutanoyl-[acyl-carrier protein] + NADP+ <=> Acetoacetyl-[acp] + NADPH + H+ (R04533, EC 1.1.1.100). Catalysed by 3-oxoacyl-[acyl-carrier protein] reductase: FVA74_01465, FVA74_02455, FVA74_05045, FVA74_05125, FVA74_05130, FVA74_05240, FVA74_12250, FVA74_12580, FVA74_12590, FVA74_12595.
- Butyryl-[acp] + Malonyl-[acyl-carrier protein] <=> 3-Oxohexanoyl-[acp]. Butyryl-[acp] + Malonyl-[acyl-carrier protein] <=> 3-Oxohexanoyl-[acp] + CO2 + Acyl-carrier protein (R04952, EC 2.3.1.179). Catalysed by 3-oxoacyl-[acyl-carrier-protein] synthase II: FVA74_07060.
- 3-Oxohexanoyl-[acp] <=> (3R)-3-Hydroxyhexanoyl-[acyl-carrier protein]. (3R)-3-Hydroxyhexanoyl-[acyl-carrier protein] + NADP+ <=> 3-Oxohexanoyl-[acp] + NADPH + H+ (R04953, EC 1.1.1.100). Catalysed by 3-oxoacyl-[acyl-carrier protein] reductase: FVA74_01465, FVA74_02455, FVA74_05045, FVA74_05125, FVA74_05130, FVA74_05240, FVA74_12250, FVA74_12580, FVA74_12590, FVA74_12595.
- Hexanoyl-[acp] + Malonyl-[acyl-carrier protein] <=> 3-Oxooctanoyl-[acp]. Hexanoyl-[acp] + Malonyl-[acyl-carrier protein] <=> 3-Oxooctanoyl-[acp] + CO2 + Acyl-carrier protein (R04957, EC 2.3.1.179). Catalysed by 3-oxoacyl-[acyl-carrier-protein] synthase II: FVA74_07060.
- 3-Oxooctanoyl-[acp] <=> (3R)-3-Hydroxyoctanoyl-[acyl-carrier protein]. (3R)-3-Hydroxyoctanoyl-[acyl-carrier protein] + NADP+ <=> 3-Oxooctanoyl-[acp] + NADPH + H+ (R04536, EC 1.1.1.100). Catalysed by 3-oxoacyl-[acyl-carrier protein] reductase: FVA74_01465, FVA74_02455, FVA74_05045, FVA74_05125, FVA74_05130, FVA74_05240, FVA74_12250, FVA74_12580, FVA74_12590, FVA74_12595.
- Octanoyl-[acp] + Malonyl-[acyl-carrier protein] <=> 3-Oxodecanoyl-[acp]. Octanoyl-[acp] + Malonyl-[acyl-carrier protein] <=> 3-Oxodecanoyl-[acp] + CO2 + Acyl-carrier protein (R04960, EC 2.3.1.179). Catalysed by 3-oxoacyl-[acyl-carrier-protein] synthase II: FVA74_07060.
